# Glycine, serine and threonine metabolism - Cupriavidus sp. KK10
KEGG pathway cuk00260
Organism: Cupriavidus sp. KK10 (Prokaryotes > Bacteria > Betaproteobacteria > Cupriavidus)
The steps and any description are KEGG's general ones. This genome's genes are matched to them by orthology.
Class: Metabolism > Amino acid metabolism

## Betaine degradation, bacteria, betaine => pyruvate (module M00975, complete in this genome)
Step 1: Betaine => N,N-Dimethylglycine. Betaine + NADH + H+ + Oxygen <=> N,N-Dimethylglycine + NAD+ + Formaldehyde + H2O (R13016, EC 1.14.13.251). Catalysed by glycine betaine monooxygenase A: KB879_15005; glycine betaine monooxygenase B: KB879_15000.
Step 2: N,N-Dimethylglycine => Sarcosine. N,N-Dimethylglycine + 2 Oxidized ferredoxin + H2O <=> Sarcosine + Formaldehyde + 2 Reduced ferredoxin + 2 H+ (R13028, EC 1.5.7.3). Catalysed by N,N-dimethylglycine/sarcosine dehydrogenase: KB879_15025; N,N-dimethylglycine/sarcosine dehydrogenase ferredoxin subunit: KB879_15020; N,N-dimethylglycine/sarcosine catabolism electron transfer flavoprotein subunit alpha: KB879_15015; N,N-dimethylglycine/sarcosine catabolism electron transfer flavoprotein subunit beta: KB879_15010.
Step 3: Sarcosine => Glycine. Sarcosine + H2O + Oxygen <=> Glycine + Formaldehyde + Hydrogen peroxide (R00610, EC 1.5.3.1). Catalysed by sarcosine oxidase, subunit alpha: KB879_15075; sarcosine oxidase, subunit beta: KB879_15085; sarcosine oxidase, subunit delta: KB879_15080; sarcosine oxidase, subunit gamma: KB879_15070. Alternatively: Sarcosine + Tetrahydrofolate + Oxygen <=> Glycine + 5,10-Methylenetetrahydrofolate + Hydrogen peroxide (R12967, EC 1.5.3.24). Catalysed by sarcosine oxidase, subunit alpha: KB879_15075; sarcosine oxidase, subunit beta: KB879_15085; sarcosine oxidase, subunit delta: KB879_15080; sarcosine oxidase, subunit gamma: KB879_15070. Alternatively: Sarcosine + 2 Oxidized ferredoxin + H2O <=> Glycine + Formaldehyde + 2 Reduced ferredoxin + 2 H+ (R13029, EC 1.5.7.3). Catalysed by N,N-dimethylglycine/sarcosine dehydrogenase: KB879_15025; N,N-dimethylglycine/sarcosine dehydrogenase ferredoxin subunit: KB879_15020; N,N-dimethylglycine/sarcosine catabolism electron transfer flavoprotein subunit alpha: KB879_15015; N,N-dimethylglycine/sarcosine catabolism electron transfer flavoprotein subunit beta: KB879_15010.
Step 4: Glycine <=> L-Serine. 5,10-Methylenetetrahydrofolate + Glycine + H2O <=> Tetrahydrofolate + L-Serine (R00945, EC 2.1.2.1). Catalysed by glycine hydroxymethyltransferase: KB879_26120, KB879_15040.
Step 5: L-Serine => Pyruvate. L-Serine <=> Pyruvate + Ammonia (R00220, EC 4.3.1.17, 4.3.1.19). Catalysed by L-serine dehydratase: KB879_15090, KB879_15115, KB879_30470; threonine dehydratase: ilvA (KB879_02505), KB879_27375.

## Threonine biosynthesis, aspartate => homoserine => threonine (module M00018, complete in this genome)
Step 1: L-Aspartate => 4-Phospho-L-aspartate. ATP + L-Aspartate <=> ADP + 4-Phospho-L-aspartate (R00480, EC 2.7.2.4). Catalysed by aspartate kinase: KB879_06425.
Step 2: 4-Phospho-L-aspartate => L-Aspartate 4-semialdehyde. L-Aspartate 4-semialdehyde + Orthophosphate + NADP+ <=> 4-Phospho-L-aspartate + NADPH + H+ (R02291, EC 1.2.1.11). Catalysed by aspartate-semialdehyde dehydrogenase: asd (KB879_25000).
Step 3: L-Aspartate 4-semialdehyde <=> L-Homoserine. L-Homoserine + NAD+ <=> L-Aspartate 4-semialdehyde + NADH + H+ (R01773, EC 1.1.1.3). Catalysed by homoserine dehydrogenase: KB879_23235. Alternatively: L-Homoserine + NADP+ <=> L-Aspartate 4-semialdehyde + NADPH + H+ (R01775, EC 1.1.1.3). Catalysed by homoserine dehydrogenase: KB879_23235.
Step 4: L-Homoserine => O-Phospho-L-homoserine. ATP + L-Homoserine <=> ADP + O-Phospho-L-homoserine (R01771, EC 2.7.1.39). Catalysed by homoserine kinase type II: KB879_25655.
Step 5: O-Phospho-L-homoserine => L-Threonine. O-Phospho-L-homoserine + H2O <=> L-Threonine + Orthophosphate (R01466, EC 4.2.3.1). Catalysed by threonine synthase: KB879_23230.

## Serine biosynthesis, glycerate-3P => serine (module M00020, complete in this genome)
Step 1: 3-Phospho-D-glycerate <=> 3-Phosphonooxypyruvate. 3-Phospho-D-glycerate + NAD+ <=> 3-Phosphonooxypyruvate + NADH + H+ (R01513, EC 1.1.1.95). Catalysed by D-3-phosphoglycerate dehydrogenase / 2-oxoglutarate reductase: KB879_19715, serA (KB879_08900), KB879_14070, KB879_36850, KB879_30945, KB879_34465.
Step 2: 3-Phosphonooxypyruvate <=> O-Phospho-L-serine. O-Phospho-L-serine + 2-Oxoglutarate <=> 3-Phosphonooxypyruvate + L-Glutamate (R04173, EC 2.6.1.52). Catalysed by phosphoserine aminotransferase: serC (KB879_04240).
Step 3: O-Phospho-L-serine => L-Serine. O-Phospho-L-serine + H2O <=> L-Serine + Orthophosphate (R00582, EC 3.1.3.3). Catalysed by phosphoserine phosphatase: serB (KB879_07475).

## Betaine biosynthesis, choline => betaine (module M00555, complete in this genome)
Step 1: Choline => Betaine aldehyde. Choline + Acceptor <=> Betaine aldehyde + Reduced acceptor (R01025, EC 1.1.99.1). Catalysed by choline dehydrogenase: betA (KB879_15870).
Step 2: Betaine aldehyde => Betaine. Betaine aldehyde + NAD+ + H2O <=> Betaine + NADH + 2 H+ (R02565, EC 1.2.1.8). Catalysed by betaine-aldehyde dehydrogenase: KB879_15865. Alternatively: Betaine aldehyde + NADP+ + H2O <=> Betaine + NADPH + 2 H+ (R02566, EC 1.2.1.8). Catalysed by betaine-aldehyde dehydrogenase: KB879_15865.

## Glycine cleavage system (module M00621, complete in this genome)
Step 1: Glycine + Lipoylprotein <=> [Protein]-S8-aminomethyldihydrolipoyllysine + CO2 (R03425, EC 1.4.4.2). Catalysed by glycine cleavage system P protein (glycine dehydrogenase): gcvP (KB879_30465).
Step 2: [Protein]-S8-aminomethyldihydrolipoyllysine + Tetrahydrofolate <=> Dihydrolipoylprotein + 5,10-Methylenetetrahydrofolate + Ammonia (R04125, EC 2.1.2.10). Catalysed by glycine cleavage system T protein (aminomethyltransferase): gcvT (KB879_14970), gcvT (KB879_30455).
Step 3: Dihydrolipoylprotein => Lipoylprotein. Dihydrolipoylprotein + NAD+ <=> Lipoylprotein + NADH + H+ (R03815, EC 1.8.1.4). Catalysed by dihydrolipoyl dehydrogenase: lpdA (KB879_23520), lpdA (KB879_07095), KB879_10260.
Step 4: From the substrate of step 2: Glycine + Tetrahydrofolate => Ammonia + 5,10-Methylenetetrahydrofolate. Glycine + Tetrahydrofolate + NAD+ <=> 5,10-Methylenetetrahydrofolate + Ammonia + CO2 + NADH + H+ (R01221, EC 1.4.1.27). Catalysed by glycine cleavage system P protein (glycine dehydrogenase): gcvP; dihydrolipoyl dehydrogenase: lpdA, KB879_10260; glycine cleavage system T protein (aminomethyltransferase): gcvT; glycine cleavage system H protein: gcvH (KB879_30460).

## Further reactions
  L-Threonine <=> Glycine. L-Threonine <=> Glycine + Acetaldehyde (R00751, EC 4.1.2.48). Catalysed by threonine aldolase: KB879_25710.
  Glycine <=> L-2-Amino-3-oxobutanoic acid. Acetyl-CoA + Glycine <=> CoA + L-2-Amino-3-oxobutanoic acid (R00371, EC 2.3.1.29). Catalysed by glycine C-acetyltransferase: kbl (KB879_08815).
  Aminoacetone => Methylglyoxal. Aminoacetone + H2O + Oxygen <=> Methylglyoxal + Ammonia + Hydrogen peroxide (R02529, EC 1.4.3.4). Catalysed by monoamine oxidase: KB879_31960, KB879_32030.
  Glycine <=> Glyoxylate. Glycine + 2-Oxoglutarate <=> Glyoxylate + L-Glutamate (R00372, EC 2.6.1.44). Catalysed by alanine-glyoxylate transaminase / serine-glyoxylate transaminase / serine-pyruvate transaminase: KB879_10615.
  Glycine <=> L-Allothreonine. L-Allothreonine <=> Glycine + Acetaldehyde (R06171, EC 4.1.2.48). Catalysed by threonine aldolase: KB879_25710.
  L-Threonine => 2-Oxobutanoate. L-Threonine <=> 2-Oxobutanoate + Ammonia (R00996, EC 4.3.1.19). Catalysed by threonine dehydratase: ilvA, KB879_27375.
  L-Serine <=> Hydroxypyruvate. L-Serine + Pyruvate <=> Hydroxypyruvate + L-Alanine (R00585, EC 2.6.1.51). Catalysed by alanine-glyoxylate transaminase / serine-glyoxylate transaminase / serine-pyruvate transaminase: KB879_10615.
  L-Serine <=> Glycine. L-Serine + Glyoxylate <=> Hydroxypyruvate + Glycine (R00588, EC 2.6.1.45). Catalysed by alanine-glyoxylate transaminase / serine-glyoxylate transaminase / serine-pyruvate transaminase: KB879_10615.
  D-Serine <=> Pyruvate. D-Serine <=> Pyruvate + Ammonia (R00221, EC 4.3.1.18). Catalysed by D-serine dehydratase: KB879_10855, KB879_28445.
  L-Serine => Phosphatidylserine. CDP-diacylglycerol + L-Serine <=> CMP + Phosphatidylserine (R01800, EC 2.7.8.8). Catalysed by CDP-diacylglycerol---serine O-phosphatidyltransferase: pssA (KB879_05170), KB879_10385.
  L-Serine => L-Tryptophan. L-Serine + Indoleglycerol phosphate <=> L-Tryptophan + D-Glyceraldehyde 3-phosphate + H2O (R02722, EC 4.2.1.20). Catalysed by tryptophan synthase alpha chain: trpA (KB879_24970); tryptophan synthase beta chain: trpB (KB879_24980).
  D-Glycerate <=> Hydroxypyruvate. D-Glycerate + NAD+ <=> Hydroxypyruvate + NADH + H+ (R01388, EC 1.1.1.29, 1.1.1.81). Catalysed by glycerate dehydrogenase: KB879_20480; glyoxylate/hydroxypyruvate/2-ketogluconate reductase: KB879_24840; glyoxylate/hydroxypyruvate reductase: KB879_00810, KB879_08990.
  D-Glycerate <=> Hydroxypyruvate. D-Glycerate + NADP+ <=> Hydroxypyruvate + NADPH + H+ (R01392, EC 1.1.1.79, 1.1.1.81). Catalysed by glyoxylate/hydroxypyruvate/2-ketogluconate reductase: KB879_24840; glyoxylate/hydroxypyruvate reductase: KB879_00810, KB879_08990.
  D-Glycerate => 2-Phospho-D-glycerate. D-Glycerate + ATP <=> 2-Phospho-D-glycerate + ADP (R08572, EC 2.7.1.165). Catalysed by glycerate 2-kinase: KB879_20485; glycerate 2-kinase: KB879_22715, KB879_02765, KB879_30350.
  2-Phospho-D-glycerate <=> 3-Phospho-D-glycerate (R01518, EC 5.4.2.11). Catalysed by 2,3-bisphosphoglycerate-dependent phosphoglycerate mutase: gpmA (KB879_02035); 2,3-bisphosphoglycerate-dependent phosphoglycerate mutase: KB879_02845.

## Modules complete in this genome
  Serine biosynthesis, glycerate-3P => serine (M00020)
  Threonine biosynthesis, aspartate => homoserine => threonine (M00018)
  Betaine biosynthesis, choline => betaine (M00555)
  Glycine cleavage system (M00621)
  Betaine degradation, bacteria, betaine => pyruvate (M00975)
